Pathway: RNA degradation - Ureaplasma parvum serovar 3 SV3F4
KEGG pathway upr03018
Organism: Ureaplasma parvum serovar 3 SV3F4 (Prokaryotes > Bacteria > Mycoplasmatota > Ureaplasma)
Derived from the reference map by orthology, which does not show that the pathway is active here.
Only part of this genome's gene assignments is listed here.
Class: Genetic Information Processing > Folding, sorting and degradation

## Genes
- UP3_c0552: 6-phosphofructokinase 1 [K00850; EC 2.7.1.11]
- UP3_c0553: enolase 1/2/3 [K01689; EC 4.2.1.11]
- UP3_c0398: molecular chaperone DnaK [K04043]
- UP3_c0079: ribonuclease R [K12573; EC 3.1.13.1]
- UP3_c0052: ribonucrease Y [K18682; EC 3.1.-.-]
